# S-Adenosyl-L-Methionine Biosynthesis (SMP0435979)

Organism: Campylobacter jejuni subsp. jejuni 81116
Category: Metabolite Pathway / Metabolic
Propagated by homology from SMP0000857

## Description
S-adenosyl-L-methionine biosynthesis(SAM) is synthesized in the cytosol of the cell from L-methionine and ATP. This reaction is catalyzed by methionine adenosyltransferase. L methione is taken up from the environment through a complex reaction coupled transport and then proceeds too synthesize the s adenosylmethionine through a adenosylmethionine synthase. S-adenosylmethionine then interacts with a hydrogen ion through an adenosylmethionine decarboxylase resulting in a carbon dioxide and a S-adenosyl 3-methioninamine. This compound interacts with a putrescine through a spermidine synthase resulting in a spermidine, a hydrogen ion and a S-methyl-5'-thioadenosine. The latter compound is degraded by interacting with a water molecule through a 5' methylthioadenosine nucleosidase resulting in an adenine and a S-methylthioribose which is then release into the environment